One subsystem of Clostridium difficile 630 (csbl/Jenior_CdifficileGENRE_2021), a genome-scale metabolic model of Clostridioides difficile 630: 3 reactions and 2 genes.
The model file names no subsystems; reactions are grouped by the subsystem or pathway that their identifiers have in BiGG, VMH, KEGG or MetaCyc, so a group may be only a fragment of its pathway.

1. (S)-3-Hydroxybutanoyl-CoA:NADP+ oxidoreductase, EC 1.1.1.157
   NADP + (S)-3-Hydroxybutyryl-CoA <=> NADPH + H+ + Acetoacetyl-CoA  (cytosol)
   Genes: 272563.8.peg.1110 or 272563.8.peg.1110

2. rxn11610, EC 3.7.1.-
   H2O + 4-Carboxy-2-hydroxymuconate semialdehyde <=> Formate + H+ + 4-Methylene-2-oxoglutarate  (cytosol)
   Genes: 272563.8.peg.3588

3. rxn03873, EC 3.7.1.-, 3.7.1.21
   2 H2O + 6-Ketoxycyclohex-1-ene-1-carboxyl-CoA <=> H+ + 3-Hydroxypimelyl-CoA  (cytosol)
   Genes: 272563.8.peg.3588

Genes: 272563.8.peg.1110, 272563.8.peg.3588

Subsystem: Benzoate degradation